One subsystem of R_gnavus (DriesClose/Validation-PaRMMoSaHN), a genome-scale metabolic model of an organism or community that the file does not name: 5 reactions and 1 gene.

1. Benzaldehyde:NAD+ oxidoreductase, EC 1.2.1.28
   H2O + NAD + Benzaldehyde ⇌ 2 H+ + NADH + Benzoate  (cytosol)
   Genes: BPNJPA_14555

2. Gentisate aldehyde:NAD+ oxidoreductase, EC 1.2.1.29
   H2O + NAD + Gentisate aldehyde ⇌ 2 H+ + NADH + Gentisate  (cytosol)
   Genes: BPNJPA_14555

3. 4-Hydroxyphenylacetaldehyde:NAD+ oxidoreductase, EC 1.2.1.29
   H2O + NAD + 4-Hydroxyphenylacetaldehyde ⇌ 2 H+ + NADH + 4-Hydroxyphenylacetate  (cytosol)

4. 3,4-Dihydroxyphenylacetaldehyde:NAD+ oxidoreductase, EC 1.2.1.3, 1.1.1.70
   H2O + NAD + Protocatechuatealdehyde ⇌ 2 H+ + NADH + Homoprotocatechuate  (cytosol)
   Genes: BPNJPA_14555

5. p-cumic aldehyde:NAD+ oxidoreductase, EC 1.2.1.29
   H2O + NAD + Cuminaldehyde ⇌ 2 H+ + NADH + p-Cumate  (cytosol)
   Genes: BPNJPA_14555

Subsystem: p-cymene degradation to p-cumate